One subsystem of AGORA2 Salmonella enterica subsp enterica serovar Agona str 69 H 06, a genome-scale metabolic model of Salmonella enterica subsp enterica serovar Agona str 69 H 06, version 2.01: 36 reactions and 31 genes.

1. Cobinamide adenyltransferase, EC 2.5.1.17
   ATP + Cobinamide + proton <=> Adenosyl cobinamide + triphosphate(5-)  (cytosol)
   Genes: SA69_RS24685

2. Adenosyl cobinamide kinase, EC 2.7.1.156
   Adenosyl cobinamide + ATP => Adenosyl cobinamide phosphate + ADP + proton  (cytosol)
   Genes: SA69_RS09375 or (SA69_RS13545 or WP_000951827.1)

3. Adenosyl cobinamide phosphate guanyltransferase, EC 2.7.1.156
   Adenosyl cobinamide phosphate + GTP + proton => Adenosine-GDP-cobinamide + Diphosphate  (cytosol)
   Genes: 1265633.3.496_35.peg

4. Adenosylcobalamin 5-phosphate synthase, EC 3.1.3.73
   Adenosine-GDP-cobinamide + N1-(alpha-D-ribosyl)-5,6-dimethylbenzimidazole => Adenosylcobalamin + GMP + proton  (cytosol)
   Genes: 1265633.3.495_37.peg

5. Adenosyl cobinamide kinase (GTP), EC 2.7.1.156
   Adenosyl cobinamide + GTP => Adenosyl cobinamide phosphate + GDP + proton  (cytosol)
   Genes: SA69_RS09375 or (WP_000951827.1 or SA69_RS13545)

6. NADH cobIIalamin oxidoreductase, EC 1.16.1.4
   2 Cob(I)alamin + proton + Nicotinamide adenine dinucleotide <=> 2 Cob(II)alamin + Nicotinamide adenine dinucleotide - reduced  (cytosol)
   Genes: SA69_RS09550

7. precorrin-3B C17-methyltransferase, EC 2.1.1.131
   S-Adenosyl-L-methionine + cobalt-precorrin 3 => S-Adenosyl-L-homocysteine + cobalt-precorrin 4  (cytosol)
   Genes: 1265633.3.505_9.peg or 1265633.3.506_9.peg

8. S adenosyl L methionine precorrin 1 C methyltransferase
   S-Adenosyl-L-methionine + Precorrin 1 <=> S-Adenosyl-L-homocysteine + dihydrosirohydrochlorin  (cytosol)
   Genes: SA69_RS13735

9. S adenosyl L methionine uroporphyrinogen III C methyltransferase
   S-Adenosyl-L-methionine + Uroporphyrinogen III <=> S-Adenosyl-L-homocysteine + proton + Precorrin 1  (cytosol)
   Genes: SA69_RS13735

10. precorrin-2 C20-methyltransferase, EC 2.1.1.130
   S-Adenosyl-L-methionine + dihydrosirohydrochlorin => S-Adenosyl-L-homocysteine + proton + Precorrin 3 A  (cytosol)
   Genes: 1265633.3.502.peg

11. sirohydrochlorin dehydrogenase (NAD), EC 1.3.1.76, 2.1.1.107
   dihydrosirohydrochlorin + Nicotinamide adenine dinucleotide => proton + Nicotinamide adenine dinucleotide - reduced + sirohydrochlorin  (cytosol)
   Genes: 1265633.3.1479_1.peg or 1265633.3.1479_1.peg

12. sirohydrochlorin cobaltochelatase, irreversible, EC 4.99.1.3
   Co2+ + sirohydrochlorin => cobalt-precorrin 2 + proton  (cytosol)
   Genes: 1265633.3.503_3.peg

13. sirohydrochlorin ferrochelatase, EC 2.1.1.107, 1.3.1.76, 4.99.1.4
   Fe2+ + sirohydrochlorin => 3 proton + Siroheme  (cytosol)
   Genes: SA69_RS09410 or SA69_RS13735

14. precorrin-4 C11-methyltransferase, EC 2.1.1.133
   S-Adenosyl-L-methionine + cobalt-precorrin 4 => S-Adenosyl-L-homocysteine + cobalt-precorrin 5 + proton  (cytosol)

15. precorrin-5 C1-methyltransferase, EC 2.1.1.-
   S-Adenosyl-L-methionine + cobalt-precorrin 5 + Water => Acetaldehyde + S-Adenosyl-L-homocysteine + cobalt-precorrin 6 + proton  (cytosol)

16. precorrin-6A reductase, EC 1.3.1.54
   cobalt-precorrin 6 + proton + Nicotinamide adenine dinucleotide phosphate - reduced => cobalt-dihydro-precorrin 6 + Nicotinamide adenine dinucleotide phosphate  (cytosol)
   Genes: 1265633.3.504_15.peg

17. precorrin-6Y C5,15-methyltransferase (decarboxylating), EC 2.1.1.132
   2 S-Adenosyl-L-methionine + cobalt-dihydro-precorrin 6 => 2 S-Adenosyl-L-homocysteine + Carbon dioxide + cobalt-precorrin 8 + proton  (cytosol)
   Genes: 1265633.3.509.peg

18. precorrin-8X methylmutase, EC 5.4.1.2
   cobalt-precorrin 8 <=> Cobyrinate  (cytosol)
   Genes: 1265633.3.511_24.peg

19. Cob(II)yrinate a,c-diamide synthase (glutamine-hydrolysing), EC 6.3.1.-
   2 ATP + Cobyrinate + 2 L-glutamine + Water => 2 ADP + Cob(II)yrinate a,c diamide + 2 L-glutamate + proton + Diphosphate  (cytosol)
   Genes: 1265633.3.513_27.peg

20. cob(II)yrinic acid a,c-diamide reductase, EC 1.16.8.1
   2 Cob(II)yrinate a,c diamide + Nicotinamide adenine dinucleotide - reduced => 2 Cob(I)yrinate a,c diamide + proton + Nicotinamide adenine dinucleotide  (cytosol)

21. cob(I)yrinic acid a,c-diamide adenosyltransferase, EC 2.5.1.17
   ATP + Cob(I)yrinate a,c diamide + proton => Adenosyl cobyrinate diamide + triphosphate(5-)  (cytosol)
   Genes: 1265633.3.3932_31.peg or 1265633.3.528_31.peg

22. adenosylcobyric acid synthase (glutamine-hydrolysing), EC 6.3.5.10
   Adenosyl cobyrinate diamide + 4 ATP + 4 L-glutamine + 4 Water => adenosyl-cobyric acid + 4 ADP + 4 L-glutamate + 4 proton + 4 hydrogenphosphate  (cytosol)
   Genes: 1265633.3.497.peg

23. adenosylcobinamide-phosphate synthase, EC 6.3.1.10
   adenosyl-cobyric acid + 1-Aminopropan-2-ol + ATP => Adenosyl cobinamide + ADP + proton + hydrogenphosphate  (cytosol)
   Genes: 1265633.3.4685.peg or 1265633.3.4698.peg

24. adenosylcobinamide-phosphate synthase, EC 6.3.1.10
   adenosyl-cobyric acid + D-1-Aminopropan-2-ol O-phosphate + ATP => Adenosyl cobinamide phosphate + ADP + proton + hydrogenphosphate  (cytosol)
   Genes: 1265633.3.512.peg

25. Precorrin-5 C1-methyltransferase, step 2
   S-Adenosyl-L-methionine + Cobalt-precorrin-5b => S-Adenosyl-L-homocysteine + cobalt-precorrin 6  (cytosol)
   Genes: 1265633.3.510_13.peg

26. Oxygen Independent coproporphyrinogen-III oxidase, EC 1.3.99.22
   2 S-Adenosyl-L-methionine + Coproporphyrinogen III => 2 Carbon dioxide + 2 5-Deoxyadenosine + 2 L-methionine + Protoporphyrinogen IX  (cytosol)
   Genes: SA69_RS20785

27. protoporphyrinogen oxidase (anaerobic), EC 1.3.3.4
   3 Fumarate + Protoporphyrinogen IX => Protoporphyrin + 3 Succinate  (cytosol)
   Genes: SA69_RS21980

28. L threonine kinase, EC 2.7.1.177
   ATP + L-threonine => ADP + proton + L-Threonine O-3-phosphate  (cytosol)

29. threonine-phosphate decarboxylase, EC 4.1.1.81
   proton + L-Threonine O-3-phosphate => D-1-Aminopropan-2-ol O-phosphate + Carbon dioxide  (cytosol)
   Genes: 1265633.3.323.peg

30. precorrin-3B C17-methyltransferase, EC 2.1.1.131
   S-Adenosyl-L-methionine + Precorrin 3B => S-Adenosyl-L-homocysteine + 3 proton + Precorrin 4  (cytosol)
   Genes: 1265633.3.505_9.peg or 1265633.3.506_9.peg

31. precorrin-4 C11-methyltransferase, EC 2.1.1.133
   S-Adenosyl-L-methionine + Precorrin 4 => S-Adenosyl-L-homocysteine + proton + Precorrin 5  (cytosol)
   Genes: 1265633.3.507.peg

32. precorrin-6A reductase, EC 1.3.1.54
   proton + Nicotinamide adenine dinucleotide phosphate - reduced + Precorrin 6A => Nicotinamide adenine dinucleotide phosphate + Precorrin 6B  (cytosol)
   Genes: 1265633.3.504_15.peg

33. precorrin-6Y C5,15-methyltransferase (decarboxylating), EC 2.1.1.132
   2 S-Adenosyl-L-methionine + Precorrin 6B => 2 S-Adenosyl-L-homocysteine + Carbon dioxide + 2 proton + Precorrin 8  (cytosol)
   Genes: 1265633.3.508_17.peg

34. precorrin-8X methylmutase, EC 5.4.1.2
   proton + Precorrin 8 => Hydrogenobyrinate  (cytosol)
   Genes: 1265633.3.511_24.peg

35. Hydrogenobyrinate  <=> Hydrogenobyrinate a,c diamide, EC 6.3.5.9, 6.3.5.11
   2 ATP + 2 L-glutamine + Water + Hydrogenobyrinate => 2 ADP + 2 L-glutamate + proton + Hydrogenobyrinate a,c diamide + Diphosphate  (cytosol)
   Genes: 1265633.3.513_27.peg

36. alpha-ribazole 5-phosphate phosphatase, EC 3.1.3.-
   N1-(5-Phospho-alpha-D-ribosyl)-5,6-dimethylbenzimidazole + Water => hydrogenphosphate + N1-(alpha-D-ribosyl)-5,6-dimethylbenzimidazole  (cytosol)
   Genes: SA69_RS08595

Genes: 1265633.3.496_35.peg, 1265633.3.4685.peg, 1265633.3.4698.peg, 1265633.3.512.peg, 1265633.3.497.peg, SA69_RS09375, SA69_RS13545, WP_000951827.1, 1265633.3.495_37.peg, SA69_RS24685, SA69_RS09550, 1265633.3.505_9.peg, 1265633.3.506_9.peg, 1265633.3.510_13.peg, 1265633.3.509.peg, 1265633.3.504_15.peg, 1265633.3.511_24.peg, SA69_RS20785, 1265633.3.3932_31.peg, 1265633.3.528_31.peg, 1265633.3.513_27.peg, SA69_RS13735, 1265633.3.507.peg, 1265633.3.502.peg, 1265633.3.508_17.peg, SA69_RS21980, SA69_RS08595, 1265633.3.503_3.peg, 1265633.3.1479_1.peg, SA69_RS09410, 1265633.3.323.peg

Subsystem: Vitamin B12 metabolism